Cardiolipin Biosynthesis CL(18:1(9Z)/16:0/14:0/22:5(7Z,10Z,13Z,16Z,19Z)) (SMP0291493)

Organism: Mus musculus
Category: Metabolite Pathway / Metabolic

Reactions among these elements
1. Cytidine triphosphate + PA(18:1(9Z)/16:0) => Pyrophosphate + CDP-DG(18:1(9Z)/16:0); enzyme: Phosphatidate cytidylyltransferase 2 (Cds2)
2. Dihydroxyacetone phosphate + NADH => Glycerol 3-phosphate + NAD; enzyme: Glycerol-3-phosphate dehydrogenase [NAD(+)], cytoplasmic (Gpd1)
3. CDP-DG(18:1(9Z)/16:0) + Glycerol 3-phosphate => PGP(18:1(9Z)/16:0) + Cytidine monophosphate; enzyme: CDP-diacylglycerol--glycerol-3-phosphate 3-phosphatidyltransferase, mitochondrial (Pgs1)
4. Oleoyl-CoA + Glycerol 3-phosphate => Coenzyme A + LysoPA(18:1(9Z)/0:0); enzyme: Glycerol-3-phosphate acyltransferase (Gpam), glycerol-3-phosphate acyltransferase

Proteins
Glycerol-3-phosphate dehydrogenase [NAD(+)], cytoplasmic (Gpd1, P13707); Glycerol-3-phosphate dehydrogenase [NAD(+)], cytoplasmic (Gpd1, Q5DTS5); 1-Acyl-sn-glycerol-3-phosphate acyltransferase epsilon (Agpat5, Q9D1E8); 1-acyl-sn-glycerol-3-phosphate acyltransferase epsilon (Agpat5, Q8CGN6); Phosphatidate cytidylyltransferase 2 (Cds2, Q99L43); Phosphatidate cytidylyltransferase 2 (Cds2, Q6NSU1); CDP-diacylglycerol--glycerol-3-phosphate 3-phosphatidyltransferase, mitochondrial (Pgs1, Q8BHF7); CDP-diacylglycerol--glycerol-3-phosphate 3-phosphatidyltransferase, mitochondrial (Pgs1, Q8R4R7); Phosphatidylglycerophosphatase and protein-tyrosine phosphatase 1 (Ptpmt1, Q66GT5); Phosphatidylglycerophosphatase and protein-tyrosine phosphatase 1 (Ptpmt1, Q9D622); Glycerol-3-phosphate acyltransferase; Cardiolipin synthase

Genes in the diagram
Gpam, Crls1

Metabolites
CDP-DG(18:1(9Z)/16:0); Coenzyme A; Cytidine monophosphate; Cytidine triphosphate; Dihydroxyacetone phosphate; Glycerol 3-phosphate; Hydrogen Ion; LysoPA(18:1(9Z)/0:0); NAD; NADH; Oleoyl-CoA; PA(18:1(9Z)/16:0); PG(16:0/16:0); PGP(18:1(9Z)/16:0); Phosphate; Pyrophosphate; Water

Description
Cardiolipin (CL) is an important component of the inner mitochondrial membrane where it constitutes about 20% of the total lipid composition. It is essential for the optimal function of numerous enzymes that are involved in mitochondrial energy metabolism (Wikipedia). Cardiolipin biosynthesis occurs mainly in the mitochondria, but there also exists an alternative synthesis route for CDP-diacylglycerol that takes place in the endoplasmic reticulum. This second route may supplement this pathway. All membrane-localized enzymes are coloured dark green in the image. First, dihydroxyacetone phosphate (or glycerone phosphate) from glycolysis is used by the cytosolic enzyme glycerol-3-phosphate dehydrogenase [NAD(+)] to synthesize sn-glycerol 3-phosphate. Second, the mitochondrial outer membrane enzyme glycerol-3-phosphate acyltransferase esterifies an acyl-group to the sn-1 position of sn-glycerol 3-phosphate to form 1-acyl-sn-glycerol 3-phosphate (lysophosphatidic acid or LPA). Third, the enzyme 1-acyl-sn-glycerol-3-phosphate acyltransferase converts LPA into phosphatidic acid (PA or 1,2-diacyl-sn-glycerol 3-phosphate) by esterifying an acyl-group to the sn-2 position of the glycerol backbone. PA is then transferred to the inner mitochondrial membrane to continue cardiolipin synthesis. Fourth, magnesium-dependent phosphatidate cytidylyltransferase catalyzes the conversion of PA into CDP-diacylglycerol. Fifth, CDP-diacylglycerol--glycerol-3-phosphate 3-phosphatidyltransferase synthesizes phosphatidylglycerophosphate (PGP). Sixth, phosphatidylglycerophosphatase and protein-tyrosine phosphatase dephosphorylates PGP to form phosphatidylglycerol (PG). Last, cardiolipin synthase catalyzes the synthesis of cardiolipin by transferring a phosphatidyl group from a second CDP-diacylglycerol to PG. It requires a divalent metal cation cofactor.

References
PMID 3027100, PMID 3755721, PMID 3015943, PMID 1721057, PMID 16682971, PMID 16141072